Pathway: Lysosome - Streptomyces sp. JL2001
KEGG pathway stjl04142
Organism: Streptomyces sp. JL2001 (Prokaryotes > Bacteria > Actinomycetota > Streptomyces)
Derived from the reference map by orthology, which does not show that the pathway is active here.
Only part of this genome's gene assignments is listed here.
Class: Cellular Processes > Transport and catabolism

[Genes]
* ACE1OA_32440: ricin-type beta-trefoil lectin domain protein [K01201; EC 3.2.1.45]
